Valine, leucine and isoleucine degradation in Yarrowia lipolytica CLIB122
Subsystem of Genome-scale model of Yarrowia lipolytica (Halion1/dFBA-Y.lipo), a genome-scale metabolic model of Yarrowia lipolytica CLIB122. It holds 6 reactions and 6 genes.

reaction | equation | compartment | EC | gene rule | PMID
4-methyl-2-oxopentanoate dehydrogenase | NAD_C21H27N7O14P2 + coenzyme A_C21H36N7O16P3S + 4-methyl-2-oxopentanoate_C6H10O3 → NADH_C21H29N7O14P2 + carbon dioxide_CO2 + 3-methylbutanoyl-CoA_C26H44N7O17P3S | mitochondrion | 1.2.1.- | YALI0D08690g and YALI0F05038g and YALI0D20768g and YALI0D23815g | -
3-methylbutanoyl-CoA dehydrogenase; | FAD_C27H33N9O15P2 + 3-methylbutanoyl-CoA_C26H44N7O17P3S → FADH2_C27H35N9O15P2 + 3-methylcrotonyl-CoA_C26H42N7O17P3S | mitochondrion | 1.3.8.4 | YALI0D12573g | -
3-methylcrotonyl-CoA carboxylase | ATP_C10H16N5O13P3 + bicarbonate_CHO3 + 3-methylcrotonyl-CoA_C26H42N7O17P3S → phosphate_H3O4P + ADP_C10H15N5O10P2 + 3-methylglutaconyl-CoA_C27H42N7O19P3S | mitochondrion | 6.4.1.4 | YALI0B14619g | -
3-methylglutaconyl-CoA dehydratase | H2O_H2O + 3-methylglutaconyl-CoA_C27H42N7O19P3S → 3-hydroxy-3-methylglutaryl-CoA_C27H44N7O20P3S | mitochondrion | 4.2.1.18 | - | -
3-methyl-2-oxopentanoate dehydrogenase | NAD_C21H27N7O14P2 + 3-methyl-2-oxobutanoate_C5H8O3 + coenzyme A_C21H36N7O16P3S → NADH_C21H29N7O14P2 + carbon dioxide_CO2 + 2-methylpropanoyl-CoA_C25H42N7O17P3S | mitochondrion | 1.2.1.- | YALI0D08690g and YALI0F05038g and YALI0D20768g and YALI0D23815g | -
(S)3-methyl-2-oxopentanoate dehydrogenase | NAD_C21H27N7O14P2 + coenzyme A_C21H36N7O16P3S + (S)-3-methyl-2-oxopentanoate_C6H9O3 → NADH_C21H29N7O14P2 + carbon dioxide_CO2 + (S)-2-methylbutanoyl-CoA_C26H44N7O17P3S | mitochondrion | 1.2.1.- | YALI0D08690g and YALI0F05038g and YALI0D20768g and YALI0D23815g | -

Genes: YALI0D08690g, YALI0F05038g, YALI0D20768g, YALI0D23815g, YALI0D12573g, YALI0B14619g